alkane biosynthesis II in Phenylobacterium zucineum
Subsystem of Phenylobacterium-zucineum (paromita98/RECONSTRUCTION-OF-GENOME-SCALE-METABOLIC-MODEL), a genome-scale metabolic model of Phenylobacterium zucineum. It holds 33 reactions and 2 genes.

1. Butanoate:CoA ligase (AMP-forming), EC 6.2.1.2, 6.2.1.3
   ATP + CoA + Butyrate → H+ + AMP + PPi + Butyryl-CoA  (cytosol)
   Genes: NC_011144_1_2306862_2308418 or NC_011144_1_2389180_2390715

2. Palmitate:CoA ligase (AMP-forming), EC 6.2.1.2, 6.2.1.3
   ATP + CoA + Palmitate → H+ + AMP + PPi + Palmitoyl-CoA  (cytosol)
   Genes: NC_011144_1_2306862_2308418 or NC_011144_1_2389180_2390715

3. FACOAL140(ISO), EC 6.2.1.2, 6.2.1.3
   ATP + CoA + fa1 → AMP + PPi + fa1coa  (cytosol)
   Genes: NC_011144_1_2306862_2308418 or NC_011144_1_2389180_2390715

4. FACOAL150(anteiso), EC 6.2.1.2, 6.2.1.3
   ATP + CoA + fa4 → AMP + PPi + fa4coa  (cytosol)
   Genes: NC_011144_1_2306862_2308418 or NC_011144_1_2389180_2390715

5. FACOAL150(ISO), EC 6.2.1.2, 6.2.1.3
   ATP + CoA + fa3 → AMP + PPi + fa3coa  (cytosol)
   Genes: NC_011144_1_2306862_2308418 or NC_011144_1_2389180_2390715

6. FACOAL160(ISO), EC 6.2.1.2, 6.2.1.3
   ATP + CoA + fa6 → AMP + PPi + fa6coa  (cytosol)
   Genes: NC_011144_1_2306862_2308418 or NC_011144_1_2389180_2390715

7. FACOAL170(anteiso), EC 6.2.1.2, 6.2.1.3
   ATP + CoA + fa12 → AMP + PPi + fa12coa  (cytosol)
   Genes: NC_011144_1_2306862_2308418 or NC_011144_1_2389180_2390715

8. FACOAL170(ISO), EC 6.2.1.2, 6.2.1.3
   ATP + CoA + fa11 → AMP + PPi + fa11coa  (cytosol)
   Genes: NC_011144_1_2306862_2308418 or NC_011144_1_2389180_2390715

9. acyl-coenzyme A ligase, EC 6.2.1.2, 6.2.1.3
   ATP + CoA + Myristic acid → H+ + AMP + PPi + Myristoyl-CoA  (cytosol)
   Genes: NC_011144_1_2306862_2308418 or NC_011144_1_2389180_2390715

10. fatty-acid-CoA ligase (decanoate transport via vectoral Co-A coupling), EC 6.2.1.2, 6.2.1.3
   ATP [cytosol] + CoA [cytosol] + H+ [extracellular space] + Decanoate [extracellular space] → 2 H+ [cytosol] + AMP [cytosol] + PPi [cytosol] + Decanoyl-CoA [cytosol]
   Genes: NC_011144_1_2306862_2308418 or NC_011144_1_2389180_2390715

11. fatty-acid-CoA ligase (dodecanoate transport via vectoral Co-A coupling), EC 6.2.1.2, 6.2.1.3
   ATP [cytosol] + CoA [cytosol] + H+ [extracellular space] + ddca [extracellular space] → 2 H+ [cytosol] + AMP [cytosol] + PPi [cytosol] + Lauroyl-CoA [cytosol]
   Genes: NC_011144_1_2306862_2308418 or NC_011144_1_2389180_2390715

12. fatty-acid-CoA ligase (tetradecanoate transport via vectoral Co-A coupling), EC 6.2.1.2, 6.2.1.3
   ATP [cytosol] + CoA [cytosol] + H+ [extracellular space] + Myristic acid [extracellular space] → 2 H+ [cytosol] + AMP [cytosol] + PPi [cytosol] + Myristoyl-CoA [cytosol]
   Genes: NC_011144_1_2306862_2308418 or NC_011144_1_2389180_2390715

13. fatty-acid-CoA ligase (tetradecenoate transport via vectoral Co-A coupling), EC 6.2.1.2, 6.2.1.3
   ATP [cytosol] + CoA [cytosol] + H+ [extracellular space] + tetradecenoate [extracellular space] → H+ [cytosol] + AMP [cytosol] + PPi [cytosol] + Tetradecenoyl-CoA [cytosol]
   Genes: NC_011144_1_2306862_2308418 or NC_011144_1_2389180_2390715

14. fatty-acid-CoA ligase (hexadecanoate transport via vectoral Co-A coupling), EC 6.2.1.2, 6.2.1.3
   ATP [cytosol] + CoA [cytosol] + H+ [extracellular space] + Palmitate [extracellular space] → 2 H+ [cytosol] + AMP [cytosol] + PPi [cytosol] + Palmitoyl-CoA [cytosol]
   Genes: NC_011144_1_2306862_2308418 or NC_011144_1_2389180_2390715

15. fatty-acid-CoA ligase (hexadecenoate transport via vectoral Co-A coupling), EC 6.2.1.2, 6.2.1.3
   ATP [cytosol] + CoA [cytosol] + H+ [extracellular space] + hexadecenoate [extracellular space] → H+ [cytosol] + AMP [cytosol] + PPi [cytosol] + Hexadecenoyl-CoA [cytosol]
   Genes: NC_011144_1_2306862_2308418 or NC_011144_1_2389180_2390715

16. fatty-acid-CoA ligase (octadecanoate transport via vectoral Co-A coupling), EC 6.2.1.2, 6.2.1.3
   ATP [cytosol] + CoA [cytosol] + H+ [extracellular space] + ocdca [extracellular space] → 2 H+ [cytosol] + AMP [cytosol] + PPi [cytosol] + strcoa [cytosol]
   Genes: NC_011144_1_2306862_2308418 or NC_011144_1_2389180_2390715

17. fatty-acid-CoA ligase (octadecenoate transport via vectoral Co-A coupling), EC 6.2.1.2, 6.2.1.3
   ATP [cytosol] + CoA [cytosol] + H+ [extracellular space] + octadecenoate [extracellular space] → H+ [cytosol] + AMP [cytosol] + PPi [cytosol] + Octadecenoyl-CoA [cytosol]
   Genes: NC_011144_1_2306862_2308418 or NC_011144_1_2389180_2390715

18. fatty-acid-CoA ligase (hexanoate transport via vectoral Co-A coupling), EC 6.2.1.2, 6.2.1.3
   ATP [cytosol] + CoA [cytosol] + H+ [extracellular space] + Hexanoate [extracellular space] → 2 H+ [cytosol] + AMP [cytosol] + PPi [cytosol] + Hexanoyl-CoA [cytosol]
   Genes: NC_011144_1_2306862_2308418 or NC_011144_1_2389180_2390715

19. fatty-acid-CoA ligase (octanoate transport via vectoral Co-A coupling), EC 6.2.1.2, 6.2.1.3
   ATP [cytosol] + CoA [cytosol] + H+ [extracellular space] + octanoate [extracellular space] → 2 H+ [cytosol] + AMP [cytosol] + PPi [cytosol] + Octanoyl-CoA [cytosol]
   Genes: NC_011144_1_2306862_2308418 or NC_011144_1_2389180_2390715

20. octanoyl-CoA ligase, EC 6.2.1.2, 6.2.1.3
   ATP + CoA + octanoate → H+ + AMP + PPi + Octanoyl-CoA  (cytosol)
   Genes: NC_011144_1_2306862_2308418 or NC_011144_1_2389180_2390715

21. fatty-acid--CoA ligase (octadecynoate), EC 6.2.1.2, 6.2.1.3
   ATP + CoA + octadecynoate → AMP + PPi + Octadecynoyl-CoA  (cytosol)
   Genes: NC_011144_1_2306862_2308418 or NC_011144_1_2389180_2390715

22. acyl-coenzyme A ligase, EC 6.2.1.2, 6.2.1.3
   ATP + CoA + ocdca → H+ + AMP + PPi + strcoa  (cytosol)
   Genes: NC_011144_1_2306862_2308418 or NC_011144_1_2389180_2390715

23. acyl-coenzyme A ligase, EC 6.2.1.2, 6.2.1.3
   ATP + CoA + ddca → H+ + AMP + PPi + Lauroyl-CoA  (cytosol)
   Genes: NC_011144_1_2306862_2308418 or NC_011144_1_2389180_2390715

24. fatty-acid--CoA ligase (decanoate), peroxisomal, EC 6.2.1.2, 6.2.1.3
   ATP + CoA + Decanoate → H+ + AMP + PPi + Decanoyl-CoA  (cytosol)
   Genes: NC_011144_1_2306862_2308418 or NC_011144_1_2389180_2390715

25. fatty-acid--CoA ligase (Iso-C16:1), EC 6.2.1.2, 6.2.1.3
   ATP + CoA + Fatty acid (Iso-C16:1) ⇌ H+ + AMP + PPi + Iso-C16:1 CoA  (cytosol)
   Genes: NC_011144_1_2306862_2308418 or NC_011144_1_2389180_2390715

26. fatty-acid--CoA ligase (anteiso-C17:1), EC 6.2.1.2, 6.2.1.3
   ATP + CoA + Fatty acid (Anteiso-C17:1) ⇌ H+ + AMP + PPi + Anteiso-C17:1 CoA  (cytosol)
   Genes: NC_011144_1_2306862_2308418 or NC_011144_1_2389180_2390715

27. fatty-acid--CoA ligase (Iso-C17:1), EC 6.2.1.2, 6.2.1.3
   ATP + CoA + Fatty acid (Iso-C17:1) ⇌ H+ + AMP + PPi + Iso-C17:1 CoA  (cytosol)
   Genes: NC_011144_1_2306862_2308418 or NC_011144_1_2389180_2390715

28. fatty-acid--CoA ligase (Iso-C14:0), EC 6.2.1.2, 6.2.1.3
   ATP + CoA + fa1 → AMP + PPi + Iso-C14:0 CoA  (cytosol)
   Genes: NC_011144_1_2306862_2308418 or NC_011144_1_2389180_2390715

29. fatty-acid--CoA ligase (anteiso-C15:0), EC 6.2.1.2, 6.2.1.3
   ATP + CoA + fa4 → AMP + PPi + Anteiso-C15:0 CoA  (cytosol)
   Genes: NC_011144_1_2306862_2308418 or NC_011144_1_2389180_2390715

30. fatty-acid--CoA ligase (Iso-C15:0), EC 6.2.1.2, 6.2.1.3
   ATP + CoA + fa3 → AMP + PPi + Iso-C15:0 CoA  (cytosol)
   Genes: NC_011144_1_2306862_2308418 or NC_011144_1_2389180_2390715

31. fatty-acid--CoA ligase (Iso-C16:0), EC 6.2.1.2, 6.2.1.3
   ATP + CoA + fa6 → AMP + PPi + Iso-C16:0 CoA  (cytosol)
   Genes: NC_011144_1_2306862_2308418 or NC_011144_1_2389180_2390715

32. fatty-acid--CoA ligase (Iso-C17:0), EC 6.2.1.2, 6.2.1.3
   ATP + CoA + fa11 → AMP + PPi + Iso-C17:0 CoA  (cytosol)
   Genes: NC_011144_1_2306862_2308418 or NC_011144_1_2389180_2390715

33. acyl coa transferase (c18:1(c9)), EC 6.2.1.2, 6.2.1.3
   ATP + CoA + Oleate → H+ + AMP + PPi + cis-octadec-9-enoyl-coa  (cytosol)
   Genes: NC_011144_1_2306862_2308418 or NC_011144_1_2389180_2390715